One subsystem of Path2Models BMID000000141294, a genome-scale metabolic model of Bifidobacterium animalis subsp. lactis (strain DSM 10140 / JCM 10602 / LMG 18314): 5 reactions and 3 genes.
The model assigns no subsystems; reactions are grouped by the KEGG pathway of their KEGG reaction, so a group may be only a fragment of its pathway. Arrows are two-way because the pipeline did not curate directions.

- H2O + linamarin ⇌ beta-D-glucose + 2-hydroxy-2-methylpropanenitrile in the intracellular. RXN-5341.c (EC 3.2.1.21), encoded by BALAT_RS00230 or BALAT_RS00755 or BALAT_RS07645.
- beta-D-glucose + (2R)-2-hydroxy-2-methylbutanenitrile ⇌ lotaustralin + H2O in the intracellular. RXN-9674.c (EC 3.2.1.21), encoded by BALAT_RS00230 or BALAT_RS00755 or BALAT_RS07645.
- H2O + dhurrin ⇌ beta-D-glucose + (S)-4-hydroxymandelonitrile in the intracellular. RXN-9588.c (EC 3.2.1.-, 3.2.1.21), encoded by BALAT_RS00230 or BALAT_RS00755 or BALAT_RS07645.
- H2O + (R)-amygdalin ⇌ (R)-prunasin + D-glucopyranose in the intracellular. amygdalin beta-glucosidase (EC 3.2.1.117, 3.2.1.21), encoded by BALAT_RS00230 or BALAT_RS00755 or BALAT_RS07645.
- H2O + (R)-prunasin ⇌ mandelonitrile + D-glucopyranose in the intracellular. (R)-Prunasin beta-D-glucohydrolase (EC 3.2.1.118, 3.2.1.21), encoded by BALAT_RS00230 or BALAT_RS00755 or BALAT_RS07645.

Genes: BALAT_RS00230, BALAT_RS00755, BALAT_RS07645

Subsystem: Cyanoamino acid metabolism